One subsystem of AGORA2 Salmonella enterica subsp enterica serovar Heidelberg str 41573, a genome-scale metabolic model of Salmonella enterica subsp enterica serovar Heidelberg str 41573, version 2.01: 12 reactions and 18 genes.

reaction | equation | compartment | EC | gene rule | PMID
D-Glutamate hydro-lyase (cyclizing) | D-Glutamate <-> 5-Oxo-D-proline + H2O | cytosol | - | SEEH1573_RS39825 | -
glutamate racemase | D-Glutamate <-> L-glutamate | cytosol | 5.1.1.3 | 1128959.3.2305.peg | -
L-Alanine Transaminase | 2-Oxoglutarate + L-alanine <-> L-glutamate + Pyruvate | cytosol | 2.6.1.2 | 1128959.3.1526.peg | -
ATP:L-glutamate 1-phosphotransferase | ATP + L-glutamate + H+ <-> ADP + L-Glutamyl 1-phosphate | cytosol | - | WP_000111274.1 or SEEH1573_RS38680 | -
Glutamine Synthetase | ATP + L-glutamate + Ammonium -> ADP + L-glutamine + H+ + phosphate | cytosol | 6.3.1.2 | 1128959.3.1757_18.peg | -
glutaminase | L-glutamine + H2O -> L-glutamate + Ammonium | cytosol | 1.4.1.13, 1.4.7.1, 3.5.1.2, 3.5.1.38, 4.3.3.6, 6.3.4.2, 6.3.5.2, 6.3.5.4, 6.3.5.5 | 1128959.3.3779.peg | -
Glutamate Decarboxylase | L-glutamate + H+ -> 4-Aminobutanoate + CO2 | cytosol | 4.1.1.15 | WP_000978689.1 or WP_001278580.1 | -
4-aminobutyrate transaminase | 4-Aminobutanoate + 2-Oxoglutarate -> L-glutamate + Succinic semialdehyde | cytosol | 2.6.1.19 | SEEH1573_RS42560 | -
L-Glutamate:NADP+ oxidoreductase (transaminating) | 2 L-glutamate + NADP+ <-> 2-Oxoglutarate + L-glutamine + H+ + NADPH | cytosol | 1.4.1.13 | SEEH1573_RS47300 and (SEEH1573_RS45975 or SEEH1573_RS39770 or SEEH1573_RS27355) | -
glutamate synthase (NADH2) | 2-Oxoglutarate + L-glutamine + H+ + NADH -> 2 L-glutamate + NAD+ | cytosol | 1.4.1.13 | 1128959.3.344_2.peg or 1128959.3.4420_2.peg or 1128959.3.4706_1.peg | -
1-pyrroline-5-carboxylate dehydrogenase | 1-Pyrroline-5-carboxylate + 2 H2O + NAD+ -> L-glutamate + H+ + NADH | cytosol | 1.5.1.12 | SEEH1573_RS43610 | -
1-pyrroline-5-carboxylate dehydrogenase | L-Glutamate 5-semialdehyde + H2O + NAD+ -> L-glutamate + 2 H+ + NADH | cytosol | 1.5.1.12 | SEEH1573_RS43610 | -

Subsystem: Glutamate metabolism